One subsystem of Path2Models BMID000000142653, a genome-scale metabolic model of Mycobacterium tuberculosis H37Rv: 1 reaction and 3 genes.
The model assigns no subsystems; reactions are grouped by the KEGG pathway of their KEGG reaction, so a group may be only a fragment of its pathway. Arrows are two-way because the pipeline did not curate directions.

reaction | equation | compartment | EC | gene rule | PMID
Acetyl-CoA:carbon-dioxide ligase (ADP-forming) | H(+) + malonyl-CoA(5-) + ADP + phosphate <=> acetyl-CoA(4-) + ATP + bicarbonate | intracellular | 6.4.1.2 | RVBD_0904c or RVBD_2501c or RVBD_3285 | -

Subsystem: Aflatoxin biosynthesis